One subsystem of complete metabolite info (LewisLabUCSD/celegans_reconciliation), a genome-scale metabolic model of an organism or community that the file does not name: 5 reactions and 5 genes.

1. Pantothenate kinase, EC 2.7.1.33
   (R)-pantothenate [cytosol] + ATP [cytosol] => D-4-phosphopantothenate [cytosol] + 2 H+ [mitochondrion] + ADP [nucleus]
   Genes: pnk-4
   Note: proteins: C42D8.3

2. Phosphopantothenate--cysteine ligase, EC 6.3.2.5
   D-4-phosphopantothenate [cytosol] + L-cysteine [mitochondrion] + CTP [extracellular space] <=> R-4-phosphopantothenoyl-L-cysteine [cytosol] + diphosphate [cytosol] + H+ [mitochondrion] + CMP [extracellular space]
   Genes: Y71H2AM.6
   Note: proteins: MONOMER909-3096

3. Phosphopantothenoylcysteine decarboxylase, EC 4.1.1.36
   R-4-phosphopantothenoyl-L-cysteine [cytosol] + H+ [mitochondrion] <=> CO2 [extracellular space] + 4-phosphopantetheine [cytosol]
   Genes: F25H9.6
   Note: proteins: F25H9.6

4. Pantetheine-phosphate adenylyltransferase, EC 2.7.7.3
   4-phosphopantetheine + ATP => diphosphate + dephospho-CoA  (cytosol)
   Genes: Y65B4A.8
   Note: proteins: Y65B4A.8

5. Dephospho-CoA kinase, EC 2.7.1.24
   ATP [cytosol] + dephospho-CoA [cytosol] => 2 H+ [mitochondrion] + ADP [nucleus] + CoA [nucleus]
   Genes: (Y65B4A.8) or (T05G5.5)
   Note: proteins: Y65B4A.8, T05G5.5

Subsystem: coenzyme A biosynthesis